Glutathione metabolism in Streptococcus agalactiae BSU108
Subsystem of AGORA2 Streptococcus agalactiae BSU108, a genome-scale metabolic model of Streptococcus agalactiae BSU108, version 2.01. It holds 5 reactions and 7 genes.

1. Alanyl Aminopeptidase (Cys-Gly) (AMPTASECG), EC 3.4.11.1, 3.4.11.2, 3.4.11.23, 3.4.13.-, 3.4.13.18
   L-cysteinylglycine + Water => L-cysteine + Glycine  (cytosol)
   Genes: (QOR44_RS04050 or SAG0109_RS113085) or SAG0109_RS116975 or SAG0109_RS114300

2. Gamma-Glutamylcysteine Synthetase (GLUCYS), EC 6.3.2.2
   ATP + L-cysteine + L-glutamate => ADP + gamma-L-Glutamyl-L-cysteine + proton + hydrogenphosphate  (cytosol)
   Genes: SAG0109_RS114935

3. Glutathione Synthetase (GTHS), EC 6.3.2.3
   ATP + gamma-L-Glutamyl-L-cysteine + Glycine => ADP + Reduced glutathione + proton + hydrogenphosphate  (cytosol)
   Genes: SAG0109_RS114935

4. glutathione disulfide reductase (GTHRD), EC 1.8.1.7
   2 Reduced glutathione + Nicotinamide adenine dinucleotide phosphate <=> Oxidized glutathione + proton + Nicotinamide adenine dinucleotide phosphate - reduced  (cytosol)
   Genes: SAG0109_RS119160

5. trypanothione:hydroperoxide oxidoreductase (TPTHOR)
   N1,N8-Bis(glutathionyl)spermidine + Hydroperoxide <=> Water + ROH + Trypanothione disulfide  (cytosol)
   Genes: ahpC